A KEGG organism pathway
Organism: Sphingorhabdus sp. M41 (Prokaryotes > Bacteria > Alphaproteobacteria > Sphingorhabdus) (part 2 of 2)
Derived from the reference map by orthology, which does not show that the pathway is active here.

Further reactions:
* alpha-D-Glucose 6-phosphate <=> beta-D-Fructose 6-phosphate (R02740, EC 5.3.1.9). Catalysed by glucose-6-phosphate isomerase: AZE99_07690.
* 3,4-Dihydroxybenzoate <=> 4-Carboxy-2-hydroxymuconate semialdehyde. 3,4-Dihydroxybenzoate + Oxygen <=> 4-Carboxy-2-hydroxymuconate semialdehyde (R01632, EC 1.13.11.8). Catalysed by protocatechuate 4,5-dioxygenase, alpha chain: AZE99_04500; protocatechuate 4,5-dioxygenase, beta chain: AZE99_04505.
* Formate <=> CO2. Formate + NAD+ <=> H+ + CO2 + NADH (R00519, EC 1.17.1.9). Catalysed by formate dehydrogenase major subunit: AZE99_04800; formate dehydrogenase iron-sulfur subunit: AZE99_04795; formate dehydrogenase subunit delta: AZE99_04805; formate dehydrogenase subunit gamma: AZE99_04790.
* 4-Hydroxybenzoate <=> 3,4-Dihydroxybenzoate. 4-Hydroxybenzoate + Oxygen + NADPH + H+ <=> 3,4-Dihydroxybenzoate + NADP+ + H2O (R01298, EC 1.14.13.2). Catalysed by p-hydroxybenzoate 3-monooxygenase: AZE99_04515.
* 2,3-Dihydroxybenzoate <=> Catechol. 2,3-Dihydroxybenzoate <=> Catechol + CO2 (R00821, EC 4.1.1.46). Catalysed by 2,3-dihydroxybenzoate decarboxylase: AZE99_04625.
* S-(Hydroxymethyl)glutathione <=> S-Formylglutathione. S-(Hydroxymethyl)glutathione + NAD+ <=> S-Formylglutathione + NADH + H+ (R06983, EC 1.1.1.284). Catalysed by S-(hydroxymethyl)glutathione dehydrogenase / alcohol dehydrogenase: AZE99_04395, AZE99_04780.
* S-Formylglutathione <=> Formate. S-Formylglutathione + H2O <=> Formate + Glutathione (R00527, EC 3.1.2.12). Catalysed by S-formylglutathione hydrolase: AZE99_04785.
* 4-Cresol <=> 4-Hydroxybenzaldehyde. 4-Cresol + 4 Oxidized azurin + H2O <=> 4-Hydroxybenzaldehyde + 4 Reduced azurin + 4 H+ (R02675, EC 1.17.9.1). Catalysed by 4-cresol dehydrogenase (hydroxylating) flavoprotein subunit: AZE99_04610.
* L-Aspartate 4-semialdehyde <=> (2S,4S)-4-Hydroxy-2,3,4,5-tetrahydrodipicolinate. L-Aspartate 4-semialdehyde + Pyruvate <=> (2S,4S)-4-Hydroxy-2,3,4,5-tetrahydrodipicolinate + H2O (R10147, EC 4.3.3.7). Catalysed by 4-hydroxy-tetrahydrodipicolinate synthase: AZE99_05205.
* 2-Hydroxy-5-carboxymethylmuconate semialdehyde <=> 5-Carboxymethyl-2-hydroxymuconate. 2-Hydroxy-5-carboxymethylmuconate semialdehyde + NADP+ + H2O <=> 5-Carboxymethyl-2-hydroxymuconate + NADPH + H+ (R04419, EC 1.1.1.312). Catalysed by 2-hydroxy-4-carboxymuconate semialdehyde hemiacetal dehydrogenase: AZE99_04510.
* 3-Hydroxypimeloyl-CoA <=> 3-Oxopimeloyl-CoA. 3-Hydroxypimeloyl-CoA + NAD+ <=> 3-Oxopimeloyl-CoA + NADH + H+ (R05305, EC 1.1.1.35). Catalysed by 3-hydroxyacyl-CoA dehydrogenase / enoyl-CoA hydratase / 3-hydroxybutyryl-CoA epimerase: AZE99_15795; 3-hydroxyacyl-CoA dehydrogenase: AZE99_03160.
* Xanthine <=> Urate. Xanthine + NAD+ + H2O <=> Urate + NADH + H+ (R02103, EC 1.17.1.4). Catalysed by xanthine dehydrogenase YagR molybdenum-binding subunit: AZE99_01565; xanthine dehydrogenase YagS FAD-binding subunit: AZE99_01560.
* Ammonia <=> L-Glutamine. ATP + L-Glutamate + Ammonia <=> ADP + Orthophosphate + L-Glutamine (R00253, EC 6.3.1.2). Catalysed by glutamine synthetase: glnA (AZE99_03765).
* 3'-Phosphoadenylyl sulfate <=> Adenylyl sulfate. 3'-Phosphoadenylyl sulfate + H2O <=> Adenylyl sulfate + Orthophosphate (R00508, EC 3.1.3.7). Catalysed by 3'(2'), 5'-bisphosphate nucleotidase: AZE99_00975.
* O-Succinyl-L-homoserine + Hydrogen sulfide <=> L-Homocysteine + Succinate (R01288, EC 2.5.1.-). Catalysed by O-succinylhomoserine sulfhydrylase: AZE99_05840.
* Hydrogen sulfide <=> Polysulfide. n Hydrogen sulfide + n Quinone <=> Polysulfide + n Hydroquinone (R10152, EC 1.8.5.4). Catalysed by sulfide:quinone oxidoreductase: AZE99_01350.
* Thiosulfate <=> Sulfite. Thiosulfate + Cyanide ion <=> Sulfite + Thiocyanate (R01931, EC 2.8.1.1). Catalysed by thiosulfate/3-mercaptopyruvate sulfurtransferase: sseA (AZE99_02680).
* Parapyruvate <=> Pyruvate. Parapyruvate <=> 2 Pyruvate (R00008, EC 4.1.3.17). Catalysed by 4-hydroxy-4-methyl-2-oxoglutarate aldolase: AZE99_04480.
* D-Glucose 1-phosphate <=> UDP-glucose. UTP + D-Glucose 1-phosphate <=> Diphosphate + UDP-glucose (R00289, EC 2.7.7.9). Catalysed by UTP--glucose-1-phosphate uridylyltransferase: AZE99_01765.
* UDP-glucose <=> UDP-glucuronate. UDP-glucose + H2O + 2 NAD+ <=> UDP-glucuronate + 2 NADH + 2 H+ (R00286, EC 1.1.1.22). Catalysed by UDPglucose 6-dehydrogenase: AZE99_09860.
* 4-Carboxy-4-hydroxy-2-oxoadipate <=> Pyruvate + Oxaloacetate. 4-Carboxy-4-hydroxy-2-oxoadipate <=> Oxaloacetate + Pyruvate (R00350, EC 4.1.3.17). Catalysed by 4-hydroxy-4-methyl-2-oxoglutarate aldolase: AZE99_04480.
* O-Phospho-L-serine <=> L-Serine. O-Phospho-L-serine + H2O <=> L-Serine + Orthophosphate (R00582, EC 3.1.3.3). Catalysed by phosphoserine phosphatase: AZE99_07250.
* Ethanol <=> Acetaldehyde. Ethanol + NAD+ <=> Acetaldehyde + NADH + H+ (R00754, EC 1.1.1.1). Catalysed by S-(hydroxymethyl)glutathione dehydrogenase / alcohol dehydrogenase: AZE99_04395, AZE99_04780; alcohol dehydrogenase, propanol-preferring: AZE99_07990.
* D-Fructose 1-phosphate <=> Glycerone phosphate. D-Fructose 1-phosphate <=> Glycerone phosphate + D-Glyceraldehyde (R02568, EC 4.1.2.13). Catalysed by fructose-bisphosphate aldolase, class I: AZE99_06070.
* D-Glucono-1,5-lactone <=> D-Gluconic acid. D-Glucono-1,5-lactone + H2O <=> D-Gluconic acid (R01519, EC 3.1.1.17). Catalysed by gluconolactonase: AZE99_13135.
* Delta4-Dafachronic acid <=> (25S)-3-Oxocholest-4-en-26-oyl-CoA. ATP + Delta4-Dafachronic acid + CoA <=> AMP + Diphosphate + (25S)-3-Oxocholest-4-en-26-oyl-CoA (R10770, EC 6.2.1.42). Catalysed by 3-oxocholest-4-en-26-oate---CoA ligase: AZE99_15830.
* (25R)-3-Oxocholest-4-en-26-oate <=> (25R)-3-Oxocholest-4-en-26-oyl-CoA. (25R)-3-Oxocholest-4-en-26-oate + ATP + CoA <=> (25R)-3-Oxocholest-4-en-26-oyl-CoA + AMP + Diphosphate (R13461, EC 6.2.1.42). Catalysed by 3-oxocholest-4-en-26-oate---CoA ligase: AZE99_15830.
* Pyridoxamine <=> Pyridoxal. Pyridoxamine + H2O + Oxygen <=> Pyridoxal + Ammonia + Hydrogen peroxide (R01710, EC 1.4.3.5). Catalysed by pyridoxamine 5'-phosphate oxidase: AZE99_01450.
* Pyridoxine <=> Pyridoxal. Pyridoxine + Oxygen <=> Pyridoxal + Hydrogen peroxide (R01711, EC 1.4.3.5). Catalysed by pyridoxamine 5'-phosphate oxidase: AZE99_01450.
* L-Homoserine <=> O-Phospho-L-homoserine. ATP + L-Homoserine <=> ADP + O-Phospho-L-homoserine (R01771, EC 2.7.1.39). Catalysed by homoserine kinase type II: AZE99_10820.
* O-Phospho-L-homoserine <=> L-Threonine. O-Phospho-L-homoserine + H2O <=> L-Threonine + Orthophosphate (R01466, EC 4.2.3.1). Catalysed by threonine synthase: AZE99_01160, AZE99_13185.
* L-Threonine <=> Glycine. L-Threonine <=> Glycine + Acetaldehyde (R00751, EC 4.1.2.48). Catalysed by threonine aldolase: AZE99_03290.
* L-Homoserine <=> L-Aspartate 4-semialdehyde. L-Homoserine + NAD+ <=> L-Aspartate 4-semialdehyde + NADH + H+ (R01773, EC 1.1.1.3). Catalysed by homoserine dehydrogenase: AZE99_13500.
* L-Homoserine <=> L-Aspartate 4-semialdehyde. L-Homoserine + NADP+ <=> L-Aspartate 4-semialdehyde + NADPH + H+ (R01775, EC 1.1.1.3). Catalysed by homoserine dehydrogenase: AZE99_13500.
* L-Homoserine <=> O-Succinyl-L-homoserine. Succinyl-CoA + L-Homoserine <=> CoA + O-Succinyl-L-homoserine (R01777, EC 2.3.1.46). Catalysed by homoserine O-acetyltransferase/O-succinyltransferase: metX (AZE99_15455).
* Testosterone <=> Androstenedione. Testosterone + NAD+ <=> Androstenedione + NADH + H+ (R01836, EC 1.1.1.51). Catalysed by 3(or 17)beta-hydroxysteroid dehydrogenase: AZE99_02190, AZE99_02220, AZE99_02570, AZE99_05050.
* Androstenedione <=> Androsta-1,4-diene-3,17-dione. Androstenedione + Acceptor <=> Androsta-1,4-diene-3,17-dione + Reduced acceptor (R09884, EC 1.3.99.4). Catalysed by 3-oxosteroid 1-dehydrogenase: AZE99_00945, AZE99_04345.
* Testosterone <=> Androstenedione. Testosterone + NADP+ <=> Androstenedione + NADPH + H+ (R01838, EC 1.1.1.51). Catalysed by 3(or 17)beta-hydroxysteroid dehydrogenase: AZE99_02190, AZE99_02220, AZE99_02570, AZE99_05050.
* (4R,7R)-4-Isopropenyl-7-methyl-2-oxo-oxepanone <=> (3R)-6-Hydroxy-3-isopropenyl-heptanoate. (4R,7R)-4-Isopropenyl-7-methyl-2-oxo-oxepanone + H2O <=> (3R)-6-Hydroxy-3-isopropenyl-heptanoate (R06390, EC 3.1.1.83). Catalysed by epsilon-lactone hydrolase: AZE99_00660, AZE99_00665, AZE99_09390.
* epsilon-Caprolactone <=> 6-Hydroxyhexanoic acid. epsilon-Caprolactone + H2O <=> 6-Hydroxyhexanoic acid (R03751, EC 3.1.1.17, 3.1.1.83). Catalysed by gluconolactonase: AZE99_13135; epsilon-lactone hydrolase: AZE99_00660, AZE99_00665, AZE99_09390.
* N-Succinyl-LL-2,6-diaminoheptanedioate <=> LL-2,6-Diaminoheptanedioate. N-Succinyl-LL-2,6-diaminoheptanedioate + H2O <=> Succinate + LL-2,6-Diaminoheptanedioate (R02734, EC 3.5.1.18). Catalysed by succinyl-diaminopimelate desuccinylase: AZE99_15035.
* LL-2,6-Diaminoheptanedioate <=> meso-2,6-Diaminoheptanedioate (R02735, EC 5.1.1.7). Catalysed by diaminopimelate epimerase: AZE99_07455.
* meso-2,6-Diaminoheptanedioate <=> L-Lysine. meso-2,6-Diaminoheptanedioate <=> L-Lysine + CO2 (R00451, EC 4.1.1.20). Catalysed by diaminopimelate decarboxylase: AZE99_06810, AZE99_14085.
* Vanillate <=> 5-Carboxyvanillic acid. 5-Carboxyvanillic acid <=> Vanillate + CO2 (R09278). Catalysed by 5-carboxyvanillate decarboxylase: AZE99_04735.
* Vanillate <=> 3,4-Dihydroxybenzoate. Vanillate + Tetrahydrofolate <=> 3,4-Dihydroxybenzoate + 5-Methyltetrahydrofolate (R10136, EC 2.1.1.341). Catalysed by vanillate/3-O-methylgallate O-demethylase: AZE99_04695.
* 2-Carboxy-2,5-dihydro-5-oxofuran-2-acetate <=> 2-Oxo-2,3-dihydrofuran-5-acetate. 2-Carboxy-2,5-dihydro-5-oxofuran-2-acetate <=> 2-Oxo-2,3-dihydrofuran-5-acetate + CO2 (R03470, EC 4.1.1.44). Catalysed by 4-carboxymuconolactone decarboxylase: AZE99_00500, AZE99_11660.
* D-Allose 6-phosphate <=> D-Allulose 6-phosphate (R09030, EC 5.3.1.6). Catalysed by ribose 5-phosphate isomerase B: AZE99_05430.
* Geranoyl-CoA <=> 3-(4-Methylpent-3-en-1-yl)pent-2-enedioyl-CoA. ATP + Geranoyl-CoA + HCO3- <=> ADP + Orthophosphate + 3-(4-Methylpent-3-en-1-yl)pent-2-enedioyl-CoA (R03494, EC 6.4.1.5). Catalysed by geranyl-CoA carboxylase alpha subunit: AZE99_15815; geranyl-CoA carboxylase beta subunit: AZE99_15805.
* 3-(4-Methylpent-3-en-1-yl)pent-2-enedioyl-CoA <=> 3-Hydroxy-3-(4-methylpent-3-en-1-yl)glutaryl-CoA. 3-Hydroxy-3-(4-methylpent-3-en-1-yl)glutaryl-CoA <=> 3-(4-Methylpent-3-en-1-yl)pent-2-enedioyl-CoA + H2O (R03493, EC 4.2.1.57). Catalysed by isohexenylglutaconyl-CoA hydratase: AZE99_15810.
* 3-Hydroxy-3-(4-methylpent-3-en-1-yl)glutaryl-CoA <=> 7-Methyl-3-oxo-6-octenoyl-CoA. 3-Hydroxy-3-(4-methylpent-3-en-1-yl)glutaryl-CoA <=> 7-Methyl-3-oxo-6-octenoyl-CoA + Acetate (R08090, EC 4.1.3.4). Catalysed by hydroxymethylglutaryl-CoA lyase: AZE99_12555, AZE99_15670.
* (2E)-5-Methylhexa-2,4-dienoyl-CoA <=> 3-Hydroxy-5-methylhex-4-enoyl-CoA. (2E)-5-Methylhexa-2,4-dienoyl-CoA + H2O <=> 3-Hydroxy-5-methylhex-4-enoyl-CoA (R08093, EC 4.2.1.17). Catalysed by enoyl-CoA hydratase: AZE99_10510; 3-hydroxyacyl-CoA dehydrogenase / enoyl-CoA hydratase / 3-hydroxybutyryl-CoA epimerase: AZE99_15795.
* 3-Hydroxy-5-methylhex-4-enoyl-CoA <=> 5-Methyl-3-oxo-4-hexenoyl-CoA. 3-Hydroxy-5-methylhex-4-enoyl-CoA + NAD+ <=> 5-Methyl-3-oxo-4-hexenoyl-CoA + NADH + H+ (R08094, EC 1.1.1.35). Catalysed by 3-hydroxyacyl-CoA dehydrogenase / enoyl-CoA hydratase / 3-hydroxybutyryl-CoA epimerase: AZE99_15795.
* O-Phospho-L-serine <=> 3-Phosphonooxypyruvate. O-Phospho-L-serine + 2-Oxoglutarate <=> 3-Phosphonooxypyruvate + L-Glutamate (R04173, EC 2.6.1.52). Catalysed by phosphoserine aminotransferase: AZE99_01505.
* 2,3,4,5-Tetrahydrodipicolinate <=> (2S,4S)-4-Hydroxy-2,3,4,5-tetrahydrodipicolinate. 2,3,4,5-Tetrahydrodipicolinate + NAD+ + H2O <=> (2S,4S)-4-Hydroxy-2,3,4,5-tetrahydrodipicolinate + NADH + H+ (R04198, EC 1.17.1.8). Catalysed by 4-hydroxy-tetrahydrodipicolinate reductase: AZE99_14260.
* 2,3,4,5-Tetrahydrodipicolinate <=> (2S,4S)-4-Hydroxy-2,3,4,5-tetrahydrodipicolinate. 2,3,4,5-Tetrahydrodipicolinate + NADP+ + H2O <=> (2S,4S)-4-Hydroxy-2,3,4,5-tetrahydrodipicolinate + NADPH + H+ (R04199, EC 1.17.1.8). Catalysed by 4-hydroxy-tetrahydrodipicolinate reductase: AZE99_14260.
* Protoanemonin <=> cis-Acetylacrylate. Protoanemonin + H2O <=> cis-Acetylacrylate (R05510, EC 3.1.1.45). Catalysed by carboxymethylenebutenolidase: AZE99_00035, AZE99_02900.
* 2-Hydroxy-2-hydropyrone-4,6-dicarboxylate <=> 2-Pyrone-4,6-dicarboxylate. 2-Hydroxy-2-hydropyrone-4,6-dicarboxylate + NAD+ <=> 2-Pyrone-4,6-dicarboxylate + NADH + H+ (R04278, EC 1.1.1.312). Catalysed by 2-hydroxy-4-carboxymuconate semialdehyde hemiacetal dehydrogenase: AZE99_04510.
* 2-Pyrone-4,6-dicarboxylate <=> (1E)-4-Oxobut-1-ene-1,2,4-tricarboxylate. 2-Pyrone-4,6-dicarboxylate + H2O <=> (1E)-4-Oxobut-1-ene-1,2,4-tricarboxylate (R04277, EC 3.1.1.57). Catalysed by 2-pyrone-4,6-dicarboxylate lactonase: AZE99_04470.
* 2-Hydroxy-2-hydropyrone-4,6-dicarboxylate <=> 2-Pyrone-4,6-dicarboxylate. 2-Hydroxy-2-hydropyrone-4,6-dicarboxylate + NADP+ <=> 2-Pyrone-4,6-dicarboxylate + NADPH + H+ (R04279, EC 1.1.1.312). Catalysed by 2-hydroxy-4-carboxymuconate semialdehyde hemiacetal dehydrogenase: AZE99_04510.
* 2,3,4,5-Tetrahydrodipicolinate <=> N-Succinyl-2-L-amino-6-oxoheptanedioate. Succinyl-CoA + 2,3,4,5-Tetrahydrodipicolinate + H2O <=> CoA + N-Succinyl-2-L-amino-6-oxoheptanedioate (R04365, EC 2.3.1.117). Catalysed by 2,3,4,5-tetrahydropyridine-2,6-dicarboxylate N-succinyltransferase: AZE99_01110.
* N-Succinyl-LL-2,6-diaminoheptanedioate <=> N-Succinyl-2-L-amino-6-oxoheptanedioate. N-Succinyl-LL-2,6-diaminoheptanedioate + 2-Oxoglutarate <=> N-Succinyl-2-L-amino-6-oxoheptanedioate + L-Glutamate (R04475, EC 2.6.1.17). Catalysed by acetylornithine/N-succinyldiaminopimelate aminotransferase: AZE99_08300.
* 4-Carboxy-4-hydroxy-2-oxoadipate <=> (1E,3E)-4-Hydroxybuta-1,3-diene-1,2,4-tricarboxylate. 4-Carboxy-4-hydroxy-2-oxoadipate <=> (1E)-4-Oxobut-1-ene-1,2,4-tricarboxylate + H2O (R04478, EC 4.2.1.83). Catalysed by 4-oxalmesaconate hydratase: AZE99_04495.
* (1E,3E)-4-Hydroxybuta-1,3-diene-1,2,4-tricarboxylate <=> (1E)-4-Oxobut-1-ene-1,2,4-tricarboxylate. (1E)-4-Oxobut-1-ene-1,2,4-tricarboxylate <=> (1E,3E)-4-Hydroxybuta-1,3-diene-1,2,4-tricarboxylate (R07839, EC 5.3.2.8). Catalysed by 4-oxalomesaconate tautomerase: AZE99_04475.
* cis-4-Carboxymethylenebut-2-en-4-olide <=> 2-Maleylacetate. cis-4-Carboxymethylenebut-2-en-4-olide + H2O <=> 2-Maleylacetate (R03893, EC 3.1.1.45). Catalysed by carboxymethylenebutenolidase: AZE99_00035, AZE99_02900.
* 1,2-Dichloroethane <=> 2-Chloroethanol. 1,2-Dichloroethane + H2O <=> 2-Chloroethanol + Hydrochloric acid (R05284, EC 3.8.1.5). Catalysed by haloalkane dehalogenase: AZE99_02855.
* Chloroacetaldehyde <=> Chloroacetic acid. Chloroacetaldehyde + NAD+ + H2O <=> Chloroacetic acid + NADH + H+ (R05286, EC 1.2.1.3). Catalysed by aldehyde dehydrogenase (NAD+): AZE99_00710, AZE99_00795, AZE99_02450, AZE99_04640, AZE99_14660.
* Chloroacetic acid <=> Glycolate. Chloroacetic acid + H2O <=> Glycolate + Hydrochloric acid (R05287, EC 3.8.1.2). Catalysed by 2-haloacid dehalogenase: AZE99_01055.
* trans-1,3-Dichloropropene <=> trans-3-Chloro-2-propene-1-ol. trans-1,3-Dichloropropene + H2O <=> trans-3-Chloro-2-propene-1-ol + Hydrochloric acid (R05367, EC 3.8.1.5). Catalysed by haloalkane dehalogenase: AZE99_02855.
* trans-3-Chloro-2-propene-1-ol <=> trans-3-Chloroallyl aldehyde. trans-3-Chloro-2-propene-1-ol + NAD+ <=> trans-3-Chloroallyl aldehyde + NADH + H+ (R05233, EC 1.1.1.1). Catalysed by S-(hydroxymethyl)glutathione dehydrogenase / alcohol dehydrogenase: AZE99_04395, AZE99_04780; alcohol dehydrogenase, propanol-preferring: AZE99_07990.
* trans-3-Chloroallyl aldehyde <=> trans-3-Chloroacrylic acid. trans-3-Chloroallyl aldehyde + H2O <=> trans-3-Chloroacrylic acid + 2 H+ (R05237, EC 1.2.1.3). Catalysed by aldehyde dehydrogenase (NAD+): AZE99_00710, AZE99_00795, AZE99_02450, AZE99_04640, AZE99_14660.
* cis-1,3-Dichloropropene <=> cis-3-Chloro-2-propene-1-ol. cis-1,3-Dichloropropene + H2O <=> cis-3-Chloro-2-propene-1-ol + Hydrochloric acid (R05368, EC 3.8.1.5). Catalysed by haloalkane dehalogenase: AZE99_02855.
* cis-3-Chloro-2-propene-1-ol <=> cis-3-Chloroallyl aldehyde. cis-3-Chloro-2-propene-1-ol + NAD+ <=> cis-3-Chloroallyl aldehyde + NADH + H+ (R05234, EC 1.1.1.1). Catalysed by S-(hydroxymethyl)glutathione dehydrogenase / alcohol dehydrogenase: AZE99_04395, AZE99_04780; alcohol dehydrogenase, propanol-preferring: AZE99_07990.
* cis-3-Chloroallyl aldehyde <=> cis-3-Chloroacrylic acid. cis-3-Chloroallyl aldehyde + H2O <=> cis-3-Chloroacrylic acid + 2 H+ (R05238, EC 1.2.1.3). Catalysed by aldehyde dehydrogenase (NAD+): AZE99_00710, AZE99_00795, AZE99_02450, AZE99_04640, AZE99_14660.
* 1,3,4,6-Tetrachloro-1,4-cyclohexadiene <=> 2,4,5-Trichloro-2,5-cyclohexadiene-1-ol. 1,3,4,6-Tetrachloro-1,4-cyclohexadiene + H2O <=> 2,4,5-Trichloro-2,5-cyclohexadiene-1-ol + Hydrochloric acid (R05369, EC 3.8.1.5). Catalysed by haloalkane dehalogenase: AZE99_02855.
* 2,4,5-Trichloro-2,5-cyclohexadiene-1-ol <=> 2,5-Dichloro-2,5-cyclohexadiene-1,4-diol. 2,4,5-Trichloro-2,5-cyclohexadiene-1-ol + H2O <=> 2,5-Dichloro-2,5-cyclohexadiene-1,4-diol + Hydrochloric acid (R05370, EC 3.8.1.5). Catalysed by haloalkane dehalogenase: AZE99_02855.
* Phenylacetaldehyde <=> Phenylacetic acid. Phenylacetaldehyde + NAD+ + H2O <=> Phenylacetic acid + NADH + H+ (R02536, EC 1.2.1.39). Catalysed by phenylacetaldehyde dehydrogenase: AZE99_04665, AZE99_12440, AZE99_12480.
* Phenylpropanoate <=> cis-3-(Carboxy-ethyl)-3,5-cyclo-hexadiene-1,2-diol. Phenylpropanoate + Oxygen + NADH + H+ <=> cis-3-(Carboxy-ethyl)-3,5-cyclo-hexadiene-1,2-diol + NAD+ (R06782, EC 1.14.12.19). Catalysed by 3-phenylpropionate/trans-cinnamate dioxygenase ferredoxin reductase component: AZE99_06745; 3-phenylpropionate/trans-cinnamate dioxygenase ferredoxin component: AZE99_00970.
* cis-2-Chloro-4-carboxymethylenebut-2-en-1,4-olide <=> 2-Chloromaleylacetate. cis-2-Chloro-4-carboxymethylenebut-2-en-1,4-olide + H2O <=> 2-Chloromaleylacetate (R05511, EC 3.1.1.45). Catalysed by carboxymethylenebutenolidase: AZE99_00035, AZE99_02900.
* trans-4-Carboxymethylenebut-2-en-4-olide <=> 2-Maleylacetate. trans-4-Carboxymethylenebut-2-en-4-olide + H2O <=> 2-Maleylacetate (R06838, EC 3.1.1.45). Catalysed by carboxymethylenebutenolidase: AZE99_00035, AZE99_02900.
* Urea-1-carboxylate <=> CO2. Urea-1-carboxylate + H2O <=> 2 CO2 + 2 Ammonia (R00005, EC 3.5.1.54). Catalysed by allophanate hydrolase: AZE99_15535.
* Ferulate <=> Feruloyl-CoA. Ferulate + CoA + ATP <=> Feruloyl-CoA + Products of ATP breakdown (R05744, EC 6.2.1.34). Catalysed by trans-feruloyl-CoA synthase: AZE99_00470.
* N-Cyclohexylformamide <=> Cyclohexyl isocyanide. N-Cyclohexylformamide <=> Cyclohexyl isocyanide + H2O (R05771, EC 4.2.1.103). Catalysed by cyclohexyl-isocyanide hydratase: AZE99_01305.
* (4S,7R)-4-Isopropenyl-7-methyl-2-oxo-oxepanone <=> (3S)-6-Hydroxy-3-isopropenyl-heptanoate. (4S,7R)-4-Isopropenyl-7-methyl-2-oxo-oxepanone + H2O <=> (3S)-6-Hydroxy-3-isopropenyl-heptanoate (R06392, EC 3.1.1.83). Catalysed by epsilon-lactone hydrolase: AZE99_00660, AZE99_00665, AZE99_09390.
* Limonene-1,2-epoxide <=> Limonene-1,2-diol. Limonene-1,2-epoxide + H2O <=> Limonene-1,2-diol (R05784, EC 3.3.2.8). Catalysed by limonene-1,2-epoxide hydrolase: AZE99_02215.
* 2,5-Dichloro-carboxymethylenebut-2-en-4-olide <=> 2,5-Dichloro-4-oxohex-2-enedioate. 2,5-Dichloro-carboxymethylenebut-2-en-4-olide + H2O <=> 2,5-Dichloro-4-oxohex-2-enedioate (R06835, EC 3.1.1.45). Catalysed by carboxymethylenebutenolidase: AZE99_00035, AZE99_02900.
* 1-Hydroxymethylnaphthalene <=> 1-Naphthaldehyde. 1-Hydroxymethylnaphthalene + NAD+ <=> 1-Naphthaldehyde + NADH + H+ (R06917, EC 1.1.1.1). Catalysed by S-(hydroxymethyl)glutathione dehydrogenase / alcohol dehydrogenase: AZE99_04395, AZE99_04780; alcohol dehydrogenase, propanol-preferring: AZE99_07990.
* (2-Naphthyl)methanol <=> 2-Naphthaldehyde. (2-Naphthyl)methanol + NAD+ <=> 2-Naphthaldehyde + NADH + H+ (R06927, EC 1.1.1.1). Catalysed by S-(hydroxymethyl)glutathione dehydrogenase / alcohol dehydrogenase: AZE99_04395, AZE99_04780; alcohol dehydrogenase, propanol-preferring: AZE99_07990.
* beta-1,2,3,4,5,6-Hexachlorocyclohexane <=> beta-2,3,4,5,6-Pentachlorocyclohexanol. beta-1,2,3,4,5,6-Hexachlorocyclohexane + H2O <=> beta-2,3,4,5,6-Pentachlorocyclohexanol + Hydrochloric acid (R07669, EC 3.8.1.5). Catalysed by haloalkane dehalogenase: AZE99_02855.
* beta-2,3,4,5,6-Pentachlorocyclohexanol <=> beta-2,3,5,6-Tetrachloro-1,4-cyclohexanediol. beta-2,3,4,5,6-Pentachlorocyclohexanol + H2O <=> beta-2,3,5,6-Tetrachloro-1,4-cyclohexanediol + Hydrochloric acid (R07670, EC 3.8.1.5). Catalysed by haloalkane dehalogenase: AZE99_02855.
* Thiobenzamide <=> Thiobenzamide S-oxide. Thiobenzamide + Oxygen + NADPH + H+ <=> Thiobenzamide S-oxide + NADP+ + H2O (R07836, EC 1.14.13.-). Catalysed by monooxygenase: AZE99_13265, AZE99_13275.
* Thiobenzamide S-oxide <=> Thiobenzamide S,S-dioxide. Thiobenzamide S-oxide + NADPH + H+ + Oxygen <=> Thiobenzamide S,S-dioxide + NADP+ + H2O (R07837, EC 1.14.13.-). Catalysed by monooxygenase: AZE99_13265, AZE99_13275.
* 5-Fluoromuconolactone <=> 2-Maleylacetate. 5-Fluoromuconolactone + H2O <=> 2-Maleylacetate + Hydrofluoric acid (R08120, EC 3.1.1.45). Catalysed by carboxymethylenebutenolidase: AZE99_00035, AZE99_02900.
* 4-Fluoromuconolactone <=> 2-Maleylacetate. 4-Fluoromuconolactone + H2O <=> 2-Maleylacetate + Hydrofluoric acid (R08121, EC 3.1.1.45). Catalysed by carboxymethylenebutenolidase: AZE99_00035, AZE99_02900.
* 2,3,5-Trichlorodienelactone <=> 2,3,5-Trichloromaleylacetate. 2,3,5-Trichlorodienelactone + H2O <=> 2,3,5-Trichloromaleylacetate (R09136, EC 3.1.1.45). Catalysed by carboxymethylenebutenolidase: AZE99_00035, AZE99_02900.
* 3-Chloro-2-methyldienelactone <=> 3-Chloro-2-methylmaleylacetate. 3-Chloro-2-methyldienelactone + H2O <=> 3-Chloro-2-methylmaleylacetate (R09220, EC 3.1.1.45). Catalysed by carboxymethylenebutenolidase: AZE99_00035, AZE99_02900.
* 2-Chloro-5-methyl-cis-dienelactone <=> 2-Chloro-5-methylmaleylacetate. 2-Chloro-5-methyl-cis-dienelactone + H2O <=> 2-Chloro-5-methylmaleylacetate (R09222, EC 3.1.1.45). Catalysed by carboxymethylenebutenolidase: AZE99_00035, AZE99_02900.
* Syringic acid <=> 3-O-Methylgallate. Syringic acid + Tetrahydrofolate <=> 3-O-Methylgallate + 5-Methyltetrahydrofolate (R09270, EC 2.1.1.-). Catalysed by syringate O-demethylase: AZE99_04565.
* 3-O-Methylgallate <=> 2-Pyrone-4,6-dicarboxylate. 3-O-Methylgallate + Oxygen <=> 2-Pyrone-4,6-dicarboxylate + Methanol (R04280, EC 1.13.11.8). Catalysed by protocatechuate 4,5-dioxygenase, alpha chain: AZE99_04500; protocatechuate 4,5-dioxygenase, beta chain: AZE99_04505.
* 3-O-Methylgallate <=> Gallate. 3-O-Methylgallate + Tetrahydrofolate <=> Gallate + 5-Methyltetrahydrofolate (R09271, EC 2.1.1.341). Catalysed by vanillate/3-O-methylgallate O-demethylase: AZE99_04695.
* Gallate <=> (1E)-4-Oxobut-1-ene-1,2,4-tricarboxylate. Gallate + Oxygen <=> (1E)-4-Oxobut-1-ene-1,2,4-tricarboxylate (R09565, EC 1.13.11.8). Catalysed by protocatechuate 4,5-dioxygenase, alpha chain: AZE99_04500; protocatechuate 4,5-dioxygenase, beta chain: AZE99_04505.
* 3-O-Methylgallate <=> 4-Carboxy-2-hydroxy-6-methoxy-6-oxohexa-2,4-dienoate. 3-O-Methylgallate + Oxygen <=> 4-Carboxy-2-hydroxy-6-methoxy-6-oxohexa-2,4-dienoate (R09272, EC 1.13.11.8). Catalysed by protocatechuate 4,5-dioxygenase, alpha chain: AZE99_04500; protocatechuate 4,5-dioxygenase, beta chain: AZE99_04505.
* (4S)-Limonene-1,2-epoxide <=> (1R,2R,4S)-Limonene-1,2-diol. (4S)-Limonene-1,2-epoxide + H2O <=> (1R,2R,4S)-Limonene-1,2-diol (R09387, EC 3.3.2.8). Catalysed by limonene-1,2-epoxide hydrolase: AZE99_02215.
* Epiandrosterone <=> 5alpha-Androstane-3,17-dione. Epiandrosterone + NAD+ <=> 5alpha-Androstane-3,17-dione + NADH + H+ (R09956, EC 1.1.1.51). Catalysed by 3(or 17)beta-hydroxysteroid dehydrogenase: AZE99_02190, AZE99_02220, AZE99_02570, AZE99_05050.
* 5alpha-Androstane-3,17-dione <=> Androstenedione. 5alpha-Androstane-3,17-dione + Acceptor <=> Androstenedione + Reduced acceptor (R01834, EC 1.3.99.5). Catalysed by 3-oxo-5alpha-steroid 4-dehydrogenase: AZE99_00535.
* Dehydroepiandrosterone <=> 5-Androstene-3,17-dione. Dehydroepiandrosterone + NAD+ <=> 5-Androstene-3,17-dione + NADH + H+ (R09957, EC 1.1.1.51). Catalysed by 3(or 17)beta-hydroxysteroid dehydrogenase: AZE99_02190, AZE99_02220, AZE99_02570, AZE99_05050.
* 5-Androstene-3,17-dione <=> Androstenedione (R09955, EC 5.3.3.1). Catalysed by steroid Delta-isomerase: AZE99_02185.
* Methanesulfonic acid <=> Sulfite. Methanesulfonic acid + Reduced FMN + Oxygen <=> FMN + Sulfite + H2O + Formaldehyde (R10206, EC 1.14.14.34, 1.14.14.5). Catalysed by FMN reductase: AZE99_15780.
* 2,4-Dimethylphenol <=> 4-Hydroxy-3-methylbenzaldehyde. 2,4-Dimethylphenol + 4 Oxidized azurin + H2O <=> 4-Hydroxy-3-methylbenzaldehyde + 4 Reduced azurin + 4 H+ (R11194, EC 1.17.9.1). Catalysed by 4-cresol dehydrogenase (hydroxylating) flavoprotein subunit: AZE99_04610.
* Guanidine <=> Carboxyguanidine. ATP + Guanidine + HCO3- <=> ADP + Orthophosphate + Carboxyguanidine (R13626, EC 6.3.4.26). Catalysed by urea/guanidine carboxylase: AZE99_15540.

Other genes on the map:
* AZE99_00825: (2Fe-2S)-binding protein [K04755]
* AZE99_03245: ferredoxin [K04755]
* AZE99_04770: p-hydroxycinnamoyl CoA hydratase/lyase [K18383; EC 4.1.2.61]

Name of this pathway: Microbial metabolism in diverse environments - Sphingorhabdus sp. M41
KEGG pathway sphg01120

Modules complete in this genome:
* Pentose phosphate pathway, non-oxidative phase, fructose-6P => ribose-5P (M00007)
* Assimilatory nitrate reduction, nitrate => ammonia (M00531)
* CAM (Crassulacean acid metabolism), dark (M00168)
* CAM (Crassulacean acid metabolism), light (M00169)
